sucrose degradation IV (sucrose phosphorylase) in Clostridium sp.
Subsystem of Generated by homology with MetaCyc database (JunGeng/Microbiota-D3), a genome-scale metabolic model of Clostridium sp.. It holds 3 reactions and 3 genes.

reaction | equation | compartment | EC | gene rule | PMID
FRUCTOKINASE-RXN: fructokinase;ATP:D-fructose 6-phosphotransferase;manno(fructo)kinase | ATP + beta-D-fructofuranose → ADP + beta-D-fructofuranose 6-phosphate + H+ | system | 2.7.1.4 | WP_008402273.1 | -
PGLUCISOM-RXN: phosphohexose isomerase;phosphoglucose isomerase;glucose-6-phosphate isomerase;Glucose-6-phosphate isomerase;glucose 6-phosphate isomerase | D-glucose-6-phosphate ⇌ beta-D-fructofuranose 6-phosphate | system | 5.3.1.9 | WP_008402430.1 | -
PHOSPHOGLUCMUT-RXN: phosphoglucomutase;alpha-phosphoglucomutase | alpha-D-glucopyranose 1-phosphate ⇌ D-glucose-6-phosphate | system | 5.4.2.2 | WP_044944489.1 | -